One subsystem of SRR9205534.asm1 (Gibbons-Lab/2021_microbiome_course_data), a genome-scale metabolic model of an organism or community that the file does not name: 13 reactions and 12 genes.
The model file names no subsystems; reactions are grouped by the subsystem or pathway that their identifiers have in BiGG, VMH, KEGG or MetaCyc, so a group may be only a fragment of its pathway.

1. Dihydroxy acid dehydratase  2 3 dihydroxy 3 methylpentanoate
   (R)-2,3-Dihydroxy-3-methylpentanoate => R 2 Oxo 3 methylpentanoate + H2O  (cytosol)
   Genes: k141_69_31

2. Isoleucine dehydrogenase, EC 1.4.1.20, 1.4.1.9
   H2O + L-Isoleucine + NAD+ <=> R 2 Oxo 3 methylpentanoate + H+ + NADH + Ammonium  (cytosol)

3. Imidazole glycerol 3 phosphate synthase, EC 2.4.2.-, 4.1.3.-
   L-Glutamine + 5-[(5-phospho-1-deoxyribulos-1-ylamino)methylideneamino]-1-(5-phosphoribosyl)imidazole-4-carboxamide => 5-Amino-1-(5-Phospho-D-ribosyl)imidazole-4-carboxamide + D-erythro-1-(Imidazol-4-yl)glycerol 3-phosphate + L-Glutamate + H+  (cytosol)
   Genes: k141_40_33 or (k141_40_31 and k141_40_33)

4. Imidazoleglycerol phosphate dehydratase, EC 4.2.1.19
   D-erythro-1-(Imidazol-4-yl)glycerol 3-phosphate => H2O + 3-(Imidazol-4-yl)-2-oxopropyl phosphate  (cytosol)
   Genes: k141_40_30

5. Histidinol phosphate transaminase, EC 2.6.1.9
   L-Glutamate + 3-(Imidazol-4-yl)-2-oxopropyl phosphate <=> 2-Oxoglutarate + L-Histidinol phosphate  (cytosol)
   Genes: k141_40_29

6. Ornithine transaminase, EC 2.6.1.13
   2-Oxoglutarate + L Ornithine => L-Glutamate 5-semialdehyde + L-Glutamate  (cytosol)
   Genes: k141_44_134

7. Imidazolonepropionase, EC 3.5.2.7
   4-Imidazolone-5-propanoate + H2O => N-Formimidoyl-L-glutamate  (cytosol)
   Genes: k141_41_16

8. Ornithine carbamoyltransferase, EC 2.1.3.3
   Carbamoyl phosphate + L Ornithine <=> L-Citrulline + H+ + Phosphate  (cytosol)
   Genes: k141_55_190

9. Phosphoribosyl AMP cyclohydrolase, EC 3.5.4.19
   H2O + 1-(5-Phosphoribosyl)-AMP => 1-(5-Phosphoribosyl)-5-[(5-phosphoribosylamino)methylideneamino]imidazole-4-carboxamide  (cytosol)
   Genes: k141_40_34

10. Tryptophanase  L cysteine, EC 4.4.1.1, 4.4.1.28, 4.4.1.8
   L-Cysteine + H2O => Hydrogen sulfide + Ammonium + Pyruvate  (cytosol)
   Genes: k141_45_125

11. 2 keto 4 methylthiobutyrate transamination
   2-keto-4-methylthiobutyrate + L-Aspartate => L-Methionine + Oxaloacetate  (cytosol)
   Genes: k141_41_40

12. L methionine S oxide reductase  H2O2
   Hydrogen peroxide + L-Methionine => H2O + L Methionine S oxide  (cytosol)
   Genes: k141_41_17

13. L methionine S oxide reductase  trdrd, EC 1.8.4.13, 1.8.4.14
   L Methionine S oxide + Reduced thioredoxin => H2O + L-Methionine + Oxidized thioredoxin  (cytosol)
   Genes: k141_41_17

Subsystem: Amino acids and related molecules